1357994.3 (emmamglass/Bacterial_Pathogens_GENRE_Database): Pyrimidine metabolism
Organism: Campylobacter jejuni subsp. jejuni 00-2425
39 reactions and 47 genes.
The model file names no subsystems; reactions are grouped by the subsystem or pathway that their identifiers have in BiGG, VMH, KEGG or MetaCyc, so a group may be only a fragment of its pathway.
The model names genes by KEGG entries, such as rag:B739_1498. These are probably homologs, not this organism's own genes.

1. Deoxycytidine Triphosphate:Dna Deoxynucleotidyltransferase (Dna-Directed) (rxn05818_c), EC 2.7.7.7
   PPi => dCTP  (cytosol)
   Genes: rag:B739_1498 or cje:Cj0718 or cjej:N564_00002 or cje:Cj0452 or tsu:Tresu_0136 or cje:Cj0584 or cpo:COPRO5265_0458 or neq:NEQ068 or cje:Cj0338c or cjej:N564_00617 or rgn:RGna_12450 or sti:Sthe_0940 or cji:CJSA_1097

2. Dcdp Phosphotransferase (rxn32308_c), EC 2.7.4.6
   dCDP + ATP <=> ADP + dCTP  (cytosol)
   Genes: cje:Cj0332c

3. Dctp Deaminase (rxn32567_c), EC 3.5.4.13
   H2O + H+ + dCTP <=> NH3 + dUTP  (cytosol)
   Genes: cje:Cj1292

4. Dudp Phosphotransferase (rxn33340_c), EC 2.7.4.6
   ATP + dUDP <=> dUTP + ADP  (cytosol)
   Genes: cje:Cj0332c

5. Dutp Pyrophosphatase (rxn32257_c), EC 3.6.1.19, 3.6.1.23
   H2O + dUTP => PPi + 2 H+ + dUMP  (cytosol)
   Genes: cje:Cj1374c

6. ATP:dUMP phosphotransferase (rxn30447_c), EC 2.7.4.4, 2.7.4.9
   dUMP + ATP + H+ <=> dUDP + ADP  (cytosol)
   Genes: cje:Cj0766c

7. 2'-Deoxyuridine 5'-diphosphate:oxidized-thioredoxin (rxn30431_c), EC 1.17.4.1
   UDP + trdrd <=> H2O + dUDP + trdox  (cytosol)
   Genes: cje:Cj0024 or cje:Cj0231c

8. Thioredoxin Reductase (Nadph) (rxn32758_c), EC 1.6.4.5, 1.8.1.9
   trdox + NADPH + H+ <=> trdrd + NADP  (cytosol)
   Genes: cje:Cj0559 or bbev:BBEV_2608 or cje:Cj0146c or tsm:ASU32_13775

9. 2'-Deoxycytidine diphosphate:oxidized-thioredoxin 2'-oxidoreductase (rxn30430_c), EC 1.17.4.1
   CDP + trdrd <=> H2O + dCDP + trdox  (cytosol)
   Genes: cje:Cj0024 or cje:Cj0231c

10. 5'-Nucleotidase (Dump) (rxn29956_c), EC 3.1.3.5
   H2O + dUMP => Deoxyuridine + Phosphate  (cytosol)
   Genes: cje:Cj0293 or fsa:C5Q98_00870

11. 5,10-Methylenetetrahydrofolate,Nadph:Dump C-Methyltransferase (rxn04464_c), EC 2.1.1.148
   5-10-Methylenetetrahydrofolate + dUMP + FADH2 <=> FAD + Tetrahydrofolate + dTMP  (cytosol)
   Genes: cje:Cj0026c

12. Thymidylate Kinase (rxn33672_c), EC 2.7.4.12, 2.7.4.13, 2.7.4.9
   dTMP + ATP + H+ <=> dTDP + ADP  (cytosol)
   Genes: cje:Cj0766c

13. Dtdp Phosphotransferase (rxn32898_c), EC 2.7.4.6
   ATP + dTDP <=> ADP + TTP  (cytosol)
   Genes: cje:Cj0332c

14. 5'-nucleotidase (dTMP) (rxn29955_c), EC 3.1.3.35, 3.1.3.5
   H2O + dTMP => Thymidine + Phosphate  (cytosol)
   Genes: cje:Cj0293 or fsa:C5Q98_00870

15. Deoxythymidine Triphosphate:Dna Deoxynucleotidyltransferase (Dna-Directed) (rxn05819_c), EC 2.7.7.7
   PPi => TTP  (cytosol)
   Genes: rag:B739_1498 or cje:Cj0718 or cjej:N564_00002 or cje:Cj0452 or tsu:Tresu_0136 or cje:Cj0584 or cpo:COPRO5265_0458 or neq:NEQ068 or cje:Cj0338c or cjej:N564_00617 or rgn:RGna_12450 or sti:Sthe_0940 or cji:CJSA_1097

16. CARBPSYN-RXN (rxn38060_c), EC 6.3.5.5
   L-Glutamine + H2CO3 + H2O + 2 ATP => Carbamoylphosphate + 2 ADP + Phosphate + L-Glutamate + 2 H+  (cytosol)
   Genes: cjej:N564_00263 or haxi:HAALTHF_04080n or cje:Cj1494c

17. ASPCARBTRANS-RXN (rxn35448_c), EC 2.1.3.2
   L-Aspartate + Carbamoylphosphate => Phosphate + H+ + N-Carbamoyl-L-aspartate  (cytosol)
   Genes: cje:Cj1098

18. Dihydroorotase (rxn35449_c), EC 3.5.2.3
   N-Carbamoyl-L-aspartate + H+ <=> S-Dihydroorotate + H2O  (cytosol)
   Genes: cje:Cj0259 or cju:C8J_1139

19. (S)-dihydroorotate:quinone oxidoreductase (rxn31423_c), EC 1.3.5.2
   Chinone + S-Dihydroorotate <=> Quinol + Orotate  (cytosol)
   Genes: cje:Cj0804

20. OPRT (rxn38243_c), EC 2.4.2.10
   Orotidylic acid + PPi + H+ <=> Orotate + PRPP  (cytosol)
   Genes: cje:Cj0233c

21. UMP diphosphorylase (rxn29942_c), EC 2.4.2.9
   Uracil + PRPP => PPi + H+ + UMP  (cytosol)
   Genes: cje:Cj1286c

22. Ump Kinase (rxn32095_c), EC 2.7.4.14, 2.7.4.22, 2.7.4.4
   UMP + ATP + H+ <=> UDP + ADP  (cytosol)
   Genes: cje:Cj1274c

23. Rxnqt-4150 (rxn31059_c), EC 3.1.3.5
   H2O + UMP => Uridine + Phosphate  (cytosol)
   Genes: cje:Cj0293

24. Cytidine-5'-Monophosphate Phosphoribohydrolase (rxn15049_c), EC 3.2.2.10
   H2O + CMP <=> Cytosine + alpha-D-Ribose 5-phosphate  (cytosol)
   Genes: gni:GNIT_2476

25. ATP:UDP phosphotransferase (rxn33550_c), EC 2.7.4.6
   ATP + UDP <=> ADP + UTP  (cytosol)
   Genes: cje:Cj0332c

26. CTP synthase (rxn33242_c), EC 6.3.4.2
   H2O + ATP + L-Glutamine + UTP => CTP + ADP + Phosphate + L-Glutamate + 2 H+  (cytosol)
   Genes: hhm:BN341_18130 or cjj:CJJ81176_0054

27. ATP:CDP phosphotransferase (rxn32981_c), EC 2.7.4.6
   CDP + ATP <=> ADP + CTP  (cytosol)
   Genes: cje:Cj0332c

28. CTP aminohydrolase (rxn00407_c), EC 3.5.4.13
   H2O + CTP + H+ <=> NH3 + UTP  (cytosol)
   Genes: cje:Cj1292

29. Utp:Ammonia Ligase (Adp-Forming) (rxn32058_c), EC 6.3.4.2
   ATP + NH3 + UTP => ADP + Phosphate + CTP + 2 H+  (cytosol)
   Genes: hhm:BN341_18130 or cjj:CJJ81176_0054

30. Atp:2'-Deoxy-5-Hydroxymethylcytidine-5'-Diphosphate Phosphotransferase (rxn00107_c), EC 2.7.4.6
   2'-Deoxy-5-hydroxymethylcytidine-5'-diphosphate + ATP <=> 2'-Deoxy-5-hydroxymethylcytidine-5'-triphosphate + ADP  (cytosol)
   Genes: cje:Cj0332c

31. 5'-Nucleotidase (Dcmp) (rxn29952_c), EC 3.1.3.-, 3.1.3.5
   dCMP + H2O => Deoxycytidine + Phosphate  (cytosol)
   Genes: cje:Cj0293 or fsa:C5Q98_00870

32. Cytidine-5'-Monophosphate Phosphohydrolase (rxn32982_c), EC 3.1.3.5, 3.1.3.91
   H2O + CMP => Cytidine + Phosphate  (cytosol)
   Genes: cje:Cj0293

33. Polyribonucleotide:Phosphate Uridylyltransferase (rxn05843_c), EC 2.7.7.8
   Phosphate => UDP  (cytosol)
   Genes: cje:Cj1253

34. Polyribonucleotide:Phosphate Cytidylyltransferase (rxn05845_c), EC 2.7.7.8
   Phosphate => CDP  (cytosol)
   Genes: cje:Cj1253

35. UTP:RNA uridylyltransferase (rxn05848_c), EC 2.7.7.48, 2.7.7.52, 2.7.7.6
   PPi => UTP  (cytosol)
   Genes: cje:Cj1273c or cje:Cj0479 or cje:Cj1595 or cjej:N564_00465

36. Ctp:Rna Cytidylyltransferase (Dna-Directed) (rxn05847_c), EC 2.7.7.48, 2.7.7.6
   PPi => CTP  (cytosol)
   Genes: cje:Cj1273c or cje:Cj0479 or cje:Cj1595 or cjej:N564_00465

37. 3-Hydroxypropionate:Nadp+ Oxidoreductase (rxn16149_c), EC 1.1.1.-, 1.1.1.298
   Hydracrylic acid + NADP <=> 3-Oxopropanoate + NADPH + H+  (cytosol)
   Genes: cjb:BN148_0833c

38. ODCase (rxn38244_c), EC 4.1.1.23
   H+ + Orotidylic acid => CO2 + UMP  (cytosol)
   Genes: cje:Cj0381c

39. P1,P4-Bis(5'-Uridyl)-Tetraphosphate Uridylohydrolase (rxn00714_c), EC 3.6.1.17
   UppppU + H2O => UTP + H+ + UMP  (cytosol)
   Genes: nox:C5F49_07400